DrugDeletion (sysbiolux/ISB705MetabolicNetworkModeling): Methionine and cysteine metabolism
Organism: Homo sapiens
14 reactions and 12 genes.

1. 3-Mercaptolactate:NAD+ Oxidoreductase, EC 1.1.1.27
   NAD+ + 3-Mercaptolactate <-> H+ + NADH + 3-Mercaptopyruvate  (cytosol)
   Genes: LDHAL6B or (LDHB and LDHA) or UEVLD or LDHC or LDHC or LDHB or LDHAL6A or LDHA
   Evidence: PMID 7054184

2. 3-Mercaptopyruvate Sulfurtransferase, EC 2.8.1.2
   Hydrogen Cyanide + 3-Mercaptopyruvate -> H+ + Pyruvate + Thiocyanate  (cytosol)
   Genes: MPST
   Evidence: PMID 4828222
   Note: MM AMF. assay developed to find activity in red and white blood cells

3. Methionine Transaminase, EC 3.1.1.3
   Pyruvate + L-Methionine <-> L-Alanine + 4-Methyl-Thio-Oxo-Butyrate  (cytosol)
   Evidence: PMID 1770796, 3689352, 7848263, 619045
   Note: In the alternative transamination (TA) pathway, methionine is transaminated to 4-methyl-thio-2-oxobutyrate, follwed by the rate limting oxidative decarboxylation to 3-methyl-thiopropionate by the branched chain 2-ketoacid-decarboxylase. In normal humans TA pathway exists but is of minor quantitative importance. In the present study we show that a rat skeletal-muscle preparation convert methionine carbon into TCA cycle intermediates, lactate, glutamate, alanine and CO2. The use of pyruvate as the co-substrate increased the recovery of both labels in CO2 and stimulated transamination. alpha-keto

4. Methionine Decarboxylase, EC 3.1.1.3
   H+ + 4-Methyl-Thio-Oxo-Butyrate -> CO2 + 3-Methyl-Thio-Propionate  (cytosol)
   Evidence: PMID 100496, 619045
   Note: The metabolism of 3-methylthiopropionate appears to be almost exclusively an hepatic process, on the basis of studies with homogenates of rat tissues. Transamination pathway of methionine may contribute significantly to methionine catabolism, especially when the capabilities of trans-sulfuration have been or impaired. 48% of the methionine transamination occurs in skeletal muscle and 40% in liver. One proton added to substrate side for mass and charge balance.

5. Amino-Acid N-Acetyltransferase, EC 2.3.1.1
   Acetyl Coenzyme A + L-Methionine <-> H+ + CoA + N-Acetylmethionine  (mitochondrion)
   Genes: NAGS
   Evidence: PMID 12459178, 12594532

6. Amino-Acid N-Acetyltransferase, EC 2.3.1.1
   Acetyl Coenzyme A + L-Cysteine <-> H+ + CoA + N-Acetyl-L-Cysteine  (mitochondrion)
   Genes: NAGS
   Evidence: PMID 7126172, 8898873

7. N-Acyl-Aliphatic-L-Amino Acid Amidohydrolase, EC 3.5.1.14
   H2O + N-Acetylmethionine <-> Acetate + L-Methionine  (cytosol)
   Genes: ACY1
   Evidence: PMID 9518469

8. 2-Keto-4-Methylthiobutyrate Transamination, Reversible
   L-Glutamate + 2-Keto-4-Methylthiobutyrate <-> 2-Oxoglutarate + L-Methionine  (cytosol)

9. L-Cysteate:2-Oxoglutarate Aminotransferase, EC 2.6.1.1
   L-Cysteic Acid + 2-Oxoglutarate <-> L-Glutamate + 3-Sulfonatopyruvate  (cytosol)
   Genes: GOT1
   Evidence: PMID 3346220
   Note: described in PMID: 3346220 and KEGG  MM

10. Formation of Homocystine
   2 Reduced Glutathione + L-Homocystine <-> 2 L-Homocysteine + Glutathione Disulfide (Oxidized Glutathione)  (cytosol)
   Evidence: PMID 6808450, 24302617
   Note: The homocystinurias occur as a result of genetically determined defects in the metabolism of homocysteine (15). The most common etiology, cystathionine-P-synthase deficiency, results in a decrease in the rate of conversion of homocysteine to cystathionine and is generally accompanied by hyper&ethionine&ia. Deficiencies in the remethylation of homocysteine to methionine cause homocystinemia accompanied by hypomethioninemia but are much less common. In all these disorders, accumulated homocysteine is oxidized to homocystine, which is found in excessive amounts in blood and urine.

11. Cystathionine Beta-Synthase, EC 4.2.1.22
   L-Serine + L-Homocysteine -> H2O + L-Cystathionine  (cytosol)
   Genes: CBS
   Evidence: PMID 681363, 9790750

12. Cystathionine G-Lyase, EC 4.4.1.1
   H2O + L-Cystathionine -> Ammonium + 2-Oxobutanoate + L-Cysteine  (cytosol)
   Genes: CTH or CTH
   Evidence: PMID 10727430, 15189131

13. Acireductone Synthase (Homo Sapiens)
   H2O + 2,3-Diketo-5-Methylthio-1-Phosphopentane -> H+ + Orthophosphate + 1,2-Dihydroxy-5-(Methylthio)Pent-1-En-3-One  (cytosol)
   Evidence: PMID 21749716
   Note: taken from RBC model

14. Acireductone Dixoygenase 1 (Homo Sapiens)
   Oxygen + 1,2-Dihydroxy-5-(Methylthio)Pent-1-En-3-One -> H+ + Formate + 2-Keto-4-Methylthiobutyrate  (cytosol)
   Evidence: PMID 21749716
   Note: taken from RBC model

Genes: GOT1, LDHAL6B, LDHB, LDHA, UEVLD, LDHC, LDHAL6A, MPST, NAGS, ACY1, CTH, CBS